A KEGG organism pathway
Organism: Bacillus haikouensis (Prokaryotes > Bacteria > Bacilli > Bacillus)
The steps and any description are KEGG's general ones. This genome's genes are matched to them by orthology.

Reaction sequence 1:
1) Acetyl-[acyl-carrier protein] + Malonyl-[acyl-carrier protein] => Acetoacetyl-[acp]. Acetyl-[acyl-carrier protein] + Malonyl-[acyl-carrier protein] <=> Acetoacetyl-[acp] + CO2 + Acyl-carrier protein (R04355, EC 2.3.1.179). Catalysed by 3-oxoacyl-[acyl-carrier-protein] synthase II: fabF (KJK41_07610).
2) Acetoacetyl-[acp] => (3R)-3-Hydroxybutanoyl-[acyl-carrier protein]. (3R)-3-Hydroxybutanoyl-[acyl-carrier protein] + NADP+ <=> Acetoacetyl-[acp] + NADPH + H+ (R04533, EC 1.1.1.100). Catalysed by 3-oxoacyl-[acyl-carrier protein] reductase: KJK41_04065, KJK41_05615, fabG (KJK41_07360), fabG (KJK41_09060), KJK41_09565, KJK41_13635.
3) (3R)-3-Hydroxybutanoyl-[acyl-carrier protein] => But-2-enoyl-[acyl-carrier protein]. (3R)-3-Hydroxybutanoyl-[acyl-carrier protein] <=> But-2-enoyl-[acyl-carrier protein] + H2O (R04428, EC 4.2.1.59). Catalysed by 3-hydroxyacyl-[acyl-carrier-protein] dehydratase: fabZ (KJK41_20675).
4) But-2-enoyl-[acyl-carrier protein] => Butyryl-[acp]. Butyryl-[acp] + NAD+ <=> But-2-enoyl-[acyl-carrier protein] + NADH + H+ (R04429, EC 1.3.1.9). Catalysed by enoyl-[acyl-carrier protein] reductase I: fabI (KJK41_07765); enoyl-[acyl-carrier protein] reductase II: KJK41_02270. Alternatively: Butyryl-[acp] + NADP+ <=> But-2-enoyl-[acyl-carrier protein] + NADPH + H+ (R04430, EC 1.3.1.10, 1.3.1.104). Catalysed by enoyl-[acyl-carrier protein] reductase I: fabI; enoyl-[acyl-carrier protein] reductase III: fabL (KJK41_06355).
5) Butyryl-[acp] + Malonyl-[acyl-carrier protein] => 3-Oxohexanoyl-[acp]. Butyryl-[acp] + Malonyl-[acyl-carrier protein] <=> 3-Oxohexanoyl-[acp] + CO2 + Acyl-carrier protein (R04952, EC 2.3.1.179). Catalysed by 3-oxoacyl-[acyl-carrier-protein] synthase II: fabF.
6) 3-Oxohexanoyl-[acp] => (3R)-3-Hydroxyhexanoyl-[acyl-carrier protein]. (3R)-3-Hydroxyhexanoyl-[acyl-carrier protein] + NADP+ <=> 3-Oxohexanoyl-[acp] + NADPH + H+ (R04953, EC 1.1.1.100). Catalysed by 3-oxoacyl-[acyl-carrier protein] reductase: KJK41_04065, KJK41_05615, fabG, KJK41_09565, KJK41_13635.
7) (3R)-3-Hydroxyhexanoyl-[acyl-carrier protein] => trans-Hex-2-enoyl-[acp]. (3R)-3-Hydroxyhexanoyl-[acyl-carrier protein] <=> trans-Hex-2-enoyl-[acp] + H2O (R04954, EC 4.2.1.59). Catalysed by 3-hydroxyacyl-[acyl-carrier-protein] dehydratase: fabZ.
8) trans-Hex-2-enoyl-[acp] => Hexanoyl-[acp]. Hexanoyl-[acp] + NAD+ <=> trans-Hex-2-enoyl-[acp] + NADH + H+ (R04955, EC 1.3.1.9). Catalysed by enoyl-[acyl-carrier protein] reductase I: fabI; enoyl-[acyl-carrier protein] reductase II: KJK41_02270. Alternatively: Hexanoyl-[acp] + NADP+ <=> trans-Hex-2-enoyl-[acp] + NADPH + H+ (R04956, EC 1.3.1.10, 1.3.1.104). Catalysed by enoyl-[acyl-carrier protein] reductase I: fabI; enoyl-[acyl-carrier protein] reductase III: fabL.
9) Hexanoyl-[acp] + Malonyl-[acyl-carrier protein] => 3-Oxooctanoyl-[acp]. Hexanoyl-[acp] + Malonyl-[acyl-carrier protein] <=> 3-Oxooctanoyl-[acp] + CO2 + Acyl-carrier protein (R04957, EC 2.3.1.179). Catalysed by 3-oxoacyl-[acyl-carrier-protein] synthase II: fabF.
10) 3-Oxooctanoyl-[acp] => (3R)-3-Hydroxyoctanoyl-[acyl-carrier protein]. (3R)-3-Hydroxyoctanoyl-[acyl-carrier protein] + NADP+ <=> 3-Oxooctanoyl-[acp] + NADPH + H+ (R04536, EC 1.1.1.100). Catalysed by 3-oxoacyl-[acyl-carrier protein] reductase: KJK41_04065, KJK41_05615, fabG, KJK41_09565, KJK41_13635.
11) (3R)-3-Hydroxyoctanoyl-[acyl-carrier protein] => trans-Oct-2-enoyl-[acp]. (3R)-3-Hydroxyoctanoyl-[acyl-carrier protein] <=> trans-Oct-2-enoyl-[acp] + H2O (R04537, EC 4.2.1.59). Catalysed by 3-hydroxyacyl-[acyl-carrier-protein] dehydratase: fabZ.
12) trans-Oct-2-enoyl-[acp] => Octanoyl-[acp]. Octanoyl-[acp] + NAD+ <=> trans-Oct-2-enoyl-[acp] + NADH + H+ (R04958, EC 1.3.1.9). Catalysed by enoyl-[acyl-carrier protein] reductase I: fabI; enoyl-[acyl-carrier protein] reductase II: KJK41_02270. Alternatively: Octanoyl-[acp] + NADP+ <=> trans-Oct-2-enoyl-[acp] + NADPH + H+ (R04959, EC 1.3.1.10, 1.3.1.104). Catalysed by enoyl-[acyl-carrier protein] reductase I: fabI; enoyl-[acyl-carrier protein] reductase III: fabL.
13) Octanoyl-[acp] + Malonyl-[acyl-carrier protein] => 3-Oxodecanoyl-[acp]. Octanoyl-[acp] + Malonyl-[acyl-carrier protein] <=> 3-Oxodecanoyl-[acp] + CO2 + Acyl-carrier protein (R04960, EC 2.3.1.179). Catalysed by 3-oxoacyl-[acyl-carrier-protein] synthase II: fabF.
14) 3-Oxodecanoyl-[acp] => (3R)-3-Hydroxydecanoyl-[acyl-carrier protein]. (3R)-3-Hydroxydecanoyl-[acyl-carrier protein] + NADP+ <=> 3-Oxodecanoyl-[acp] + NADPH (R04534, EC 1.1.1.100). Catalysed by 3-oxoacyl-[acyl-carrier protein] reductase: KJK41_04065, KJK41_05615, fabG, KJK41_09565, KJK41_13635.
15) (3R)-3-Hydroxydecanoyl-[acyl-carrier protein] => trans-Dec-2-enoyl-[acp]. (3R)-3-Hydroxydecanoyl-[acyl-carrier protein] <=> trans-Dec-2-enoyl-[acp] + H2O (R04535, EC 4.2.1.59). Catalysed by 3-hydroxyacyl-[acyl-carrier-protein] dehydratase: fabZ.
16) trans-Dec-2-enoyl-[acp] => Decanoyl-[acp]. Decanoyl-[acp] + NAD+ <=> trans-Dec-2-enoyl-[acp] + NADH + H+ (R04961, EC 1.3.1.9). Catalysed by enoyl-[acyl-carrier protein] reductase I: fabI; enoyl-[acyl-carrier protein] reductase II: KJK41_02270. Alternatively: Decanoyl-[acp] + NADP+ <=> trans-Dec-2-enoyl-[acp] + NADPH + H+ (R04962, EC 1.3.1.10, 1.3.1.104). Catalysed by enoyl-[acyl-carrier protein] reductase I: fabI; enoyl-[acyl-carrier protein] reductase III: fabL.
17) Decanoyl-[acp] + Malonyl-[acyl-carrier protein] => 3-Oxododecanoyl-[acp]. Decanoyl-[acp] + Malonyl-[acyl-carrier protein] <=> 3-Oxododecanoyl-[acp] + CO2 + Acyl-carrier protein (R04963, EC 2.3.1.179). Catalysed by 3-oxoacyl-[acyl-carrier-protein] synthase II: fabF.
18) 3-Oxododecanoyl-[acp] => (3R)-3-Hydroxydodecanoyl-[acyl-carrier protein]. (3R)-3-Hydroxydodecanoyl-[acyl-carrier protein] + NADP+ <=> 3-Oxododecanoyl-[acp] + NADPH + H+ (R04964, EC 1.1.1.100). Catalysed by 3-oxoacyl-[acyl-carrier protein] reductase: KJK41_04065, KJK41_05615, fabG, KJK41_09565, KJK41_13635.
19) (3R)-3-Hydroxydodecanoyl-[acyl-carrier protein] => trans-Dodec-2-enoyl-[acp]. (3R)-3-Hydroxydodecanoyl-[acyl-carrier protein] <=> trans-Dodec-2-enoyl-[acp] + H2O (R04965, EC 4.2.1.59). Catalysed by 3-hydroxyacyl-[acyl-carrier-protein] dehydratase: fabZ.
20) trans-Dodec-2-enoyl-[acp] => Dodecanoyl-[acyl-carrier protein]. Dodecanoyl-[acyl-carrier protein] + NAD+ <=> trans-Dodec-2-enoyl-[acp] + NADH + H+ (R04724, EC 1.3.1.9). Catalysed by enoyl-[acyl-carrier protein] reductase I: fabI; enoyl-[acyl-carrier protein] reductase II: KJK41_02270. Alternatively: Dodecanoyl-[acyl-carrier protein] + NADP+ <=> trans-Dodec-2-enoyl-[acp] + NADPH + H+ (R04725, EC 1.3.1.10, 1.3.1.104). Catalysed by enoyl-[acyl-carrier protein] reductase I: fabI; enoyl-[acyl-carrier protein] reductase III: fabL.
21) Dodecanoyl-[acyl-carrier protein] + Malonyl-[acyl-carrier protein] => 3-Oxotetradecanoyl-[acp]. Dodecanoyl-[acyl-carrier protein] + Malonyl-[acyl-carrier protein] <=> 3-Oxotetradecanoyl-[acp] + CO2 + Acyl-carrier protein (R04726, EC 2.3.1.179). Catalysed by 3-oxoacyl-[acyl-carrier-protein] synthase II: fabF.
22) 3-Oxotetradecanoyl-[acp] => (3R)-3-Hydroxytetradecanoyl-[acyl-carrier protein]. (3R)-3-Hydroxytetradecanoyl-[acyl-carrier protein] + NADP+ <=> 3-Oxotetradecanoyl-[acp] + NADPH + H+ (R04566, EC 1.1.1.100). Catalysed by 3-oxoacyl-[acyl-carrier protein] reductase: KJK41_04065, KJK41_05615, fabG, KJK41_09565, KJK41_13635.
23) (3R)-3-Hydroxytetradecanoyl-[acyl-carrier protein] => trans-Tetradec-2-enoyl-[acp]. (3R)-3-Hydroxytetradecanoyl-[acyl-carrier protein] <=> trans-Tetradec-2-enoyl-[acp] + H2O (R04568, EC 4.2.1.59). Catalysed by 3-hydroxyacyl-[acyl-carrier-protein] dehydratase: fabZ.
24) trans-Tetradec-2-enoyl-[acp] => Tetradecanoyl-[acp]. Tetradecanoyl-[acp] + NAD+ <=> trans-Tetradec-2-enoyl-[acp] + NADH + H+ (R04966, EC 1.3.1.9). Catalysed by enoyl-[acyl-carrier protein] reductase I: fabI; enoyl-[acyl-carrier protein] reductase II: KJK41_02270. Alternatively: Tetradecanoyl-[acp] + NADP+ <=> trans-Tetradec-2-enoyl-[acp] + NADPH + H+ (R04967, EC 1.3.1.10, 1.3.1.104). Catalysed by enoyl-[acyl-carrier protein] reductase I: fabI; enoyl-[acyl-carrier protein] reductase III: fabL.
25) Tetradecanoyl-[acp] + Malonyl-[acyl-carrier protein] => 3-Oxohexadecanoyl-[acp]. Tetradecanoyl-[acp] + Malonyl-[acyl-carrier protein] <=> 3-Oxohexadecanoyl-[acp] + CO2 + Acyl-carrier protein (R04968, EC 2.3.1.179). Catalysed by 3-oxoacyl-[acyl-carrier-protein] synthase II: fabF.
26) 3-Oxohexadecanoyl-[acp] => (3R)-3-Hydroxypalmitoyl-[acyl-carrier protein]. (3R)-3-Hydroxypalmitoyl-[acyl-carrier protein] + NADP+ <=> 3-Oxohexadecanoyl-[acp] + NADPH + H+ (R04543, EC 1.1.1.100). Catalysed by 3-oxoacyl-[acyl-carrier protein] reductase: KJK41_04065, KJK41_05615, fabG, KJK41_09565, KJK41_13635.
27) (3R)-3-Hydroxypalmitoyl-[acyl-carrier protein] => trans-Hexadec-2-enoyl-[acp]. (3R)-3-Hydroxypalmitoyl-[acyl-carrier protein] <=> trans-Hexadec-2-enoyl-[acp] + H2O (R04544, EC 4.2.1.59). Catalysed by 3-hydroxyacyl-[acyl-carrier-protein] dehydratase: fabZ.
28) trans-Hexadec-2-enoyl-[acp] => Hexadecanoyl-[acp]. Hexadecanoyl-[acp] + NAD+ <=> trans-Hexadec-2-enoyl-[acp] + NADH + H+ (R04969, EC 1.3.1.9). Catalysed by enoyl-[acyl-carrier protein] reductase I: fabI; enoyl-[acyl-carrier protein] reductase II: KJK41_02270. Alternatively: Hexadecanoyl-[acp] + NADP+ <=> trans-Hexadec-2-enoyl-[acp] + NADPH + H+ (R04970, EC 1.3.1.10, 1.3.1.104). Catalysed by enoyl-[acyl-carrier protein] reductase I: fabI; enoyl-[acyl-carrier protein] reductase III: fabL.

Reaction sequence 2:
1) Palmitoyl-CoA => trans-Hexadec-2-enoyl-CoA. Palmitoyl-CoA + FAD <=> trans-Hexadec-2-enoyl-CoA + FADH2 (R01279, EC 1.3.8.7). Catalysed by acyl-CoA dehydrogenase: KJK41_07895.
2) trans-Hexadec-2-enoyl-CoA <=> (S)-3-Hydroxyhexadecanoyl-CoA. (S)-3-Hydroxyhexadecanoyl-CoA <=> trans-Hexadec-2-enoyl-CoA + H2O (R04738, EC 4.2.1.17). Catalysed by enoyl-CoA hydratase: KJK41_02240; enoyl-CoA hydratase: KJK41_16510.
3) (S)-3-Hydroxyhexadecanoyl-CoA <=> 3-Oxopalmitoyl-CoA. (S)-3-Hydroxyhexadecanoyl-CoA + NAD+ <=> 3-Oxopalmitoyl-CoA + NADH + H+ (R04737, EC 1.1.1.35). Catalysed by 3-hydroxyacyl-CoA dehydrogenase: KJK41_18295.
4) 3-Oxopalmitoyl-CoA <=> Tetradecanoyl-CoA + Acetyl-CoA. Tetradecanoyl-CoA + Acetyl-CoA <=> CoA + 3-Oxopalmitoyl-CoA (R03991, EC 2.3.1.16). Catalysed by acetyl-CoA acyltransferase: KJK41_07900, KJK41_18290.
5) Tetradecanoyl-CoA => trans-Tetradec-2-enoyl-CoA. Tetradecanoyl-CoA + FAD <=> trans-Tetradec-2-enoyl-CoA + FADH2 (R03990, EC 1.3.8.7). Catalysed by acyl-CoA dehydrogenase: KJK41_07895.
6) trans-Tetradec-2-enoyl-CoA <=> (S)-3-Hydroxytetradecanoyl-CoA. (S)-3-Hydroxytetradecanoyl-CoA <=> trans-Tetradec-2-enoyl-CoA + H2O (R04740, EC 4.2.1.17). Catalysed by enoyl-CoA hydratase: KJK41_02240; enoyl-CoA hydratase: KJK41_16510.
7) (S)-3-Hydroxytetradecanoyl-CoA <=> 3-Oxotetradecanoyl-CoA. (S)-3-Hydroxytetradecanoyl-CoA + NAD+ <=> 3-Oxotetradecanoyl-CoA + NADH (R04739, EC 1.1.1.35). Catalysed by 3-hydroxyacyl-CoA dehydrogenase: KJK41_18295.
8) 3-Oxotetradecanoyl-CoA <=> Lauroyl-CoA + Acetyl-CoA. Lauroyl-CoA + Acetyl-CoA <=> CoA + 3-Oxotetradecanoyl-CoA (R03858, EC 2.3.1.16). Catalysed by acetyl-CoA acyltransferase: KJK41_07900, KJK41_18290.
9) Lauroyl-CoA => 2-trans-Dodecenoyl-CoA. Lauroyl-CoA + FAD <=> 2-trans-Dodecenoyl-CoA + FADH2 (R03857, EC 1.3.8.7). Catalysed by acyl-CoA dehydrogenase: KJK41_07895.
10) 2-trans-Dodecenoyl-CoA <=> (S)-3-Hydroxydodecanoyl-CoA. (S)-3-Hydroxydodecanoyl-CoA <=> 2-trans-Dodecenoyl-CoA + H2O (R04170, EC 4.2.1.17). Catalysed by enoyl-CoA hydratase: KJK41_02240; enoyl-CoA hydratase: KJK41_16510.
11) (S)-3-Hydroxydodecanoyl-CoA <=> 3-Oxododecanoyl-CoA. (S)-3-Hydroxydodecanoyl-CoA + NAD+ <=> 3-Oxododecanoyl-CoA + NADH + H+ (R04741, EC 1.1.1.35). Catalysed by 3-hydroxyacyl-CoA dehydrogenase: KJK41_18295.
12) 3-Oxododecanoyl-CoA <=> Decanoyl-CoA + Acetyl-CoA. Decanoyl-CoA + Acetyl-CoA <=> CoA + 3-Oxododecanoyl-CoA (R04742, EC 2.3.1.16). Catalysed by acetyl-CoA acyltransferase: KJK41_07900, KJK41_18290.
13) Decanoyl-CoA => trans-Dec-2-enoyl-CoA. Decanoyl-CoA + FAD <=> trans-Dec-2-enoyl-CoA + FADH2 (R04754, EC 1.3.8.7). Catalysed by acyl-CoA dehydrogenase: KJK41_07895.
14) trans-Dec-2-enoyl-CoA <=> (S)-Hydroxydecanoyl-CoA. (S)-Hydroxydecanoyl-CoA <=> trans-Dec-2-enoyl-CoA + H2O (R04744, EC 4.2.1.17). Catalysed by enoyl-CoA hydratase: KJK41_02240; enoyl-CoA hydratase: KJK41_16510.
15) (S)-Hydroxydecanoyl-CoA <=> 3-Oxodecanoyl-CoA. (S)-Hydroxydecanoyl-CoA + NAD+ <=> 3-Oxodecanoyl-CoA + NADH + H+ (R04743, EC 1.1.1.35). Catalysed by 3-hydroxyacyl-CoA dehydrogenase: KJK41_18295.
16) 3-Oxodecanoyl-CoA <=> Octanoyl-CoA + Acetyl-CoA. Octanoyl-CoA + Acetyl-CoA <=> CoA + 3-Oxodecanoyl-CoA (R03778, EC 2.3.1.16). Catalysed by acetyl-CoA acyltransferase: KJK41_07900, KJK41_18290.
17) Octanoyl-CoA => trans-Oct-2-enoyl-CoA. Octanoyl-CoA + FAD <=> trans-Oct-2-enoyl-CoA + FADH2 (R03777, EC 1.3.8.7). Catalysed by acyl-CoA dehydrogenase: KJK41_07895.
18) trans-Oct-2-enoyl-CoA <=> (S)-3-Hydroxyoctanoyl-CoA. (S)-3-Hydroxyoctanoyl-CoA <=> trans-Oct-2-enoyl-CoA + H2O (R04746, EC 4.2.1.17). Catalysed by enoyl-CoA hydratase: KJK41_02240; enoyl-CoA hydratase: KJK41_16510.
19) (S)-3-Hydroxyoctanoyl-CoA <=> 3-Oxooctanoyl-CoA. (S)-3-Hydroxyoctanoyl-CoA + NAD+ <=> 3-Oxooctanoyl-CoA + NADH + H+ (R04745, EC 1.1.1.35). Catalysed by 3-hydroxyacyl-CoA dehydrogenase: KJK41_18295.
20) 3-Oxooctanoyl-CoA <=> Hexanoyl-CoA + Acetyl-CoA. Hexanoyl-CoA + Acetyl-CoA <=> CoA + 3-Oxooctanoyl-CoA (R04747, EC 2.3.1.16). Catalysed by acetyl-CoA acyltransferase: KJK41_07900, KJK41_18290.
21) Hexanoyl-CoA => trans-Hex-2-enoyl-CoA. Hexanoyl-CoA + FAD <=> trans-Hex-2-enoyl-CoA + FADH2 (R04751, EC 1.3.8.1, 1.3.8.7). Catalysed by butyryl-CoA dehydrogenase: KJK41_20975; acyl-CoA dehydrogenase: KJK41_07895.
22) trans-Hex-2-enoyl-CoA <=> (S)-Hydroxyhexanoyl-CoA. (S)-Hydroxyhexanoyl-CoA <=> trans-Hex-2-enoyl-CoA + H2O (R04749, EC 4.2.1.17). Catalysed by enoyl-CoA hydratase: KJK41_02240.
23) (S)-Hydroxyhexanoyl-CoA <=> 3-Oxohexanoyl-CoA. (S)-Hydroxyhexanoyl-CoA + NAD+ <=> 3-Oxohexanoyl-CoA + NADH + H+ (R04748, EC 1.1.1.35). Catalysed by 3-hydroxyacyl-CoA dehydrogenase: KJK41_18295.
24) 3-Oxohexanoyl-CoA <=> Butanoyl-CoA + Acetyl-CoA. Acetyl-CoA + Butanoyl-CoA <=> CoA + 3-Oxohexanoyl-CoA (R01177, EC 2.3.1.16, 2.3.1.9). Catalysed by acetyl-CoA C-acetyltransferase: KJK41_07365, KJK41_14715, KJK41_20990; acetyl-CoA acyltransferase: KJK41_07900, KJK41_18290.
25) Butanoyl-CoA <=> Crotonoyl-CoA. Butanoyl-CoA + FAD <=> FADH2 + Crotonoyl-CoA (R01175, EC 1.3.8.1, 1.3.8.7). Catalysed by butyryl-CoA dehydrogenase: KJK41_20975; acyl-CoA dehydrogenase: KJK41_07895.
26) Crotonoyl-CoA <=> (S)-3-Hydroxybutanoyl-CoA. (S)-3-Hydroxybutanoyl-CoA <=> Crotonoyl-CoA + H2O (R03026, EC 4.2.1.17). Catalysed by enoyl-CoA hydratase: KJK41_02240; enoyl-CoA hydratase: KJK41_16510.
27) (S)-3-Hydroxybutanoyl-CoA <=> Acetoacetyl-CoA. (S)-3-Hydroxybutanoyl-CoA + NAD+ <=> Acetoacetyl-CoA + NADH + H+ (R01975, EC 1.1.1.35). Catalysed by 3-hydroxyacyl-CoA dehydrogenase: KJK41_18295.
28) Acetoacetyl-CoA <=> Acetyl-CoA. 2 Acetyl-CoA <=> CoA + Acetoacetyl-CoA (R00238, EC 2.3.1.16, 2.3.1.9). Catalysed by acetyl-CoA C-acetyltransferase: KJK41_07365, KJK41_14715, KJK41_20990; acetyl-CoA acyltransferase: KJK41_07900, KJK41_18290.

Reaction sequence 3 (genes listed for only part of it):
1) Acetyl-CoA => Malonyl-CoA. ATP + Acetyl-CoA + HCO3- <=> ADP + Orthophosphate + Malonyl-CoA (R00742, EC 6.4.1.2). Catalysed by acetyl-CoA carboxylase, biotin carboxylase subunit: KJK41_08700, accC (KJK41_15010); acetyl-CoA carboxylase carboxyl transferase subunit alpha: accA (KJK41_16780); acetyl-CoA carboxylase carboxyl transferase subunit beta: accD (KJK41_16785); acetyl-CoA carboxylase biotin carboxyl carrier protein: KJK41_08705, accB (KJK41_15015).
2) Malonyl-CoA => Malonyl-[acyl-carrier protein]. Malonyl-CoA + Acyl-carrier protein <=> CoA + Malonyl-[acyl-carrier protein] (R01626, EC 2.3.1.39). Catalysed by [acyl-carrier-protein] S-malonyltransferase: fabD (KJK41_09055).
3) From the substrate of step 1: Acetyl-CoA => Acetyl-[acyl-carrier protein]. Reaction R01624. No gene is listed for this step.
4) Acetyl-[acyl-carrier protein] + Malonyl-[acyl-carrier protein] => Acetoacetyl-[acp]. Reaction R04355 (fabF), as in step 1 of reaction sequence 1.
* Alternative to steps 3-4: Acetyl-CoA + Malonyl-[acyl-carrier protein] => Acetoacetyl-[acp]. Acetyl-CoA + Malonyl-[acyl-carrier protein] <=> Acetoacetyl-[acp] + CoA + CO2 (R10707, EC 2.3.1.180). Catalysed by 3-oxoacyl-[acyl-carrier-protein] synthase III: KJK41_07350, KJK41_07605.

Further reactions:
* Hexadecanoic acid => Palmitoyl-CoA. ATP + Hexadecanoic acid + CoA <=> AMP + Palmitoyl-CoA + Diphosphate (R01280, EC 6.2.1.3). Catalysed by long-chain-fatty-acid---CoA ligase: KJK41_07245, KJK41_16520.
* Hexadecanoyl-[acp] => 3-Oxostearoyl-[acp]. Hexadecanoyl-[acp] + Malonyl-[acyl-carrier protein] <=> 3-Oxostearoyl-[acp] + Acyl-carrier protein + CO2 (R07762, EC 2.3.1.179). Catalysed by 3-oxoacyl-[acyl-carrier-protein] synthase II: fabF.
* 3-Oxostearoyl-[acp] => (3R)-3-Hydroxyoctadecanoyl-[acyl-carrier protein]. 3-Oxostearoyl-[acp] + NADPH + H+ <=> (3R)-3-Hydroxyoctadecanoyl-[acyl-carrier protein] + NADP+ (R07763, EC 1.1.1.100). Catalysed by 3-oxoacyl-[acyl-carrier protein] reductase: KJK41_04065, KJK41_05615, fabG, KJK41_09565, KJK41_13635.
* (3R)-3-Hydroxyoctadecanoyl-[acyl-carrier protein] => (2E)-Octadecenoyl-[acp]. (3R)-3-Hydroxyoctadecanoyl-[acyl-carrier protein] <=> (2E)-Octadecenoyl-[acp] + H2O (R07764, EC 2.3.1.-, 4.2.1.-). Catalysed by 3-hydroxyacyl-[acyl-carrier-protein] dehydratase: fabZ.
* (2E)-Octadecenoyl-[acp] => Octadecanoyl-[acyl-carrier protein]. (2E)-Octadecenoyl-[acp] + NADH + H+ <=> Octadecanoyl-[acyl-carrier protein] + NAD+ (R07765, EC 1.3.1.9). Catalysed by enoyl-[acyl-carrier protein] reductase I: fabI; enoyl-[acyl-carrier protein] reductase II: KJK41_02270.

The pathway described above: Fatty acid metabolism - Bacillus haikouensis
KEGG pathway bhai01212
Class: Pathway map

Modules complete in this genome:
* beta-Oxidation, acyl-CoA synthesis (M00086)
* Fatty acid biosynthesis, initiation (M00082)
* Fatty acid biosynthesis, elongation (M00083)
* beta-Oxidation (M00087)
